One subsystem of The Consensus Genome-Scale Metabolic Model of Yeast (hongzhonglu/digital_cell_course), a genome-scale metabolic model of Saccharomyces cerevisiae S288C: 23 reactions and 14 genes.

1. adenosylmethionine decarboxylase, EC 4.1.1.50
   H+ + S-adenosyl-L-methionine => CO2 + S-adenosylmethioninamine  (cytoplasm)
   Genes: SPE2
   Evidence: PMID 3087344
   KEGG R00178; MetaNetX MNXR95455

2. spermidine synthase, EC 2.5.1.16
   putrescine + S-adenosylmethioninamine => 5'-S-methyl-5'-thioadenosine + H+ + spermidine  (cytoplasm)
   Genes: SPE3
   KEGG R01920; MetaNetX MNXR95860

3. deoxyhypusine synthase, cytosolic/mitochondrial, EC 2.5.1.46
   H2O [cytoplasm] + spermidine [cytoplasm] + ubiquinone-6 [mitochondrion] => 4-aminobutanal [cytoplasm] + trimethylenediamine [cytoplasm] + ubiquinol-6 [mitochondrion]
   Genes: DYS1
   MetaNetX MNXR136013

4. spermine synthase, EC 2.5.1.22
   S-adenosylmethioninamine + spermidine => 5'-S-methyl-5'-thioadenosine + H+ + spermine  (cytoplasm)
   Genes: SPE4
   KEGG R02869; MetaNetX MNXR96042

5. poylamine oxidase, EC 1.5.3.17
   H2O + oxygen + spermine => 3-aminopropanal + hydrogen peroxide + spermidine  (cytoplasm)
   Genes: FMS1
   Evidence: PMID 12670477
   KEGG R09076; MetaNetX MNXR103059

6. spermidine acetyltransferase
   acetyl-CoA + spermidine => CoA + H+ + N(1)-acetylspermidine  (cytoplasm)
   MetaNetX MNXR104491

7. diamine transaminase
   acetyl-CoA + spermine => CoA + H+ + N(1)-acetylspermine  (cytoplasm)
   Genes: PAA1
   MetaNetX MNXR97455

8. Aminobutyraldehyde dehydrogenase, EC 1.2.1.5
   4-aminobutanal + H2O + NAD => gamma-aminobutyrate + 2 H+ + NADH  (mitochondrion)
   Genes: ALD4
   KEGG R02549; MetaNetX MNXR95191

9. L-1-pyrroline-3-hydroxy-5-carboxylate dehydrogenase, EC 1.2.1.88
   1-pyrroline-3-hydroxy-5-carboxylic acid + 2 H2O + NAD <=> erythro-4-hydroxy-L-glutamic acid + H+ + NADH  (mitochondrion)
   Genes: PUT2
   KEGG R04444; MetaNetX MNXR102616

10. L-4-hydroxyglutamate semialdehyde dehydrogenase, EC 1.2.1.88
   H2O + L-4-hydroxyglutamic semialdehyde + NAD <=> erythro-4-hydroxy-L-glutamic acid + 2 H+ + NADH  (mitochondrion)
   Genes: PUT2
   KEGG R05051; MetaNetX MNXR95015

11. L-erythro-4-hydroxyglutamate:2-oxoglutarate aminotransferase, EC 2.6.1.1
   2-oxoglutarate + erythro-4-hydroxy-L-glutamic acid => 4-hydroxy-2-oxoglutarate + L-glutamate  (cytoplasm)
   Genes: AAT2
   KEGG R03266; MetaNetX MNXR97908

12. glutamate 5-kinase, EC 2.7.2.11
   ATP + L-glutamate => ADP + L-gamma-glutamyl phosphate  (cytoplasm)
   Genes: PRO1
   KEGG R00239; MetaNetX MNXR100277

13. glutamate-5-semialdehyde dehydrogenase, EC 1.2.1.41
   H+ + L-gamma-glutamyl phosphate + NADPH => L-glutamic 5-semialdehyde + NADP(+) + phosphate  (cytoplasm)
   Genes: PRO2
   KEGG R03313; MetaNetX MNXR99896

14. L-glutamate 5-semialdehyde dehydratase
   L-glutamic 5-semialdehyde <=> 1-pyrroline-5-carboxylate + H+ + H2O  (cytoplasm)
   KEGG R03314; MetaNetX MNXR99897

15. pyrroline-5-carboxylate reductase, EC 1.5.1.2
   1-pyrroline-5-carboxylate + 2 H+ + NADPH => L-proline + NADP(+)  (cytoplasm)
   Genes: PRO3
   KEGG R01251; MetaNetX MNXR102302

16. L-erythro-4-hydroxyglutamate:2-oxoglutarate aminotransferase, EC 2.6.1.1
   2-oxoglutarate + erythro-4-hydroxy-L-glutamic acid => 4-hydroxy-2-oxoglutarate + L-glutamate  (peroxisome)
   Genes: AAT2
   KEGG R03266; MetaNetX MNXR97908

17. ornithine decarboxylase, EC 4.1.1.17
   H+ + ornithine => CO2 + putrescine  (cytoplasm)
   Genes: SPE1
   KEGG R00670; MetaNetX MNXR102209

18. ornithine transaminase, EC 2.6.1.13
   2-oxoglutarate + ornithine => L-glutamate + L-glutamic 5-semialdehyde  (cytoplasm)
   Genes: CAR2
   KEGG R00667; MetaNetX MNXR102220

19. L-1-pyrroline-3-hydroxy-5-carboxylate spontaneous conversion to L-4-hydroxyglutamate semialdehyde
   1-pyrroline-3-hydroxy-5-carboxylic acid + H+ + H2O => L-4-hydroxyglutamic semialdehyde  (mitochondrion)

20. R07420
   N-phosphocreatine => phosphate + creatinine  (cytoplasm)
   KEGG R07420; MetaNetX MNXR111061
   Note: added after the Biolog update (PR #149); seed:rxn05129;N-phosphocreatine_P Source

21. ATP:L-arginine Nomega-phosphotransferase, EC 2.7.3.3
   ADP + H+ + N(omega)-phospho-L-arginine <=> ATP + L-arginine  (cytoplasm)
   KEGG R00554; MetaNetX MNXR95943
   Note: added after the Biolog update (PR #149); rhea:22940;N(omega)-phospho-L-arginine_P Source

22. L-hydroxyproline reductase (NADP), EC 1.5.1.2
   1-pyrroline-3-hydroxy-5-carboxylic acid + 2 H+ + NADPH => NADP(+) + trans-4-hydroxy-L-proline  (cytoplasm)
   Genes: PRO3
   KEGG R03293; MetaNetX MNXR100699

23. trans-4-hydroxy-L-proline dehydrogenase, EC 1.5.1.2
   NAD + trans-4-hydroxy-L-proline <=> 1-pyrroline-3-hydroxy-5-carboxylic acid + 2 H+ + NADH  (cytoplasm)
   Genes: PRO3
   KEGG R03291; MetaNetX MNXR100698
   Note: New rxns from databases curation (PR #304)

Subsystem: Arginine and proline metabolism